beta-Alanine metabolism in Flavonifractor plautii
Subsystem of KBase model GCF_001688625.1, a genome-scale metabolic model of Flavonifractor plautii. It holds 4 reactions and 4 genes.
The model file names no subsystems; reactions are grouped by the subsystem or pathway that their identifiers have in BiGG, VMH, KEGG or MetaCyc, so a group may be only a fragment of its pathway.

reaction | equation | compartment | EC | gene rule | PMID
3-Hydroxypropionyl-CoA hydro-lyase | 3-Hydroxypropanoyl-CoA ⇌ H2O + Acrylyl-CoA | cytosol | 4.2.1.116, 4.2.1.17 | A4U99_RS02435 and A4U99_RS02440 and A4U99_RS13710 | -
L-aspartate 1-carboxy-lyase (beta-alanine-forming) | L-Aspartate + H+ → CO2 + beta-Alanine | cytosol | 4.1.1.11, 4.1.1.15 | - | -
3-aminopropanal:NAD+ oxidoreductase | NADH + 2 H+ + beta-Alanine ⇌ H2O + NAD + 3-Aminopropanal | cytosol | 1.2.1.-, 1.2.1.19, 1.2.1.3 | A4U99_RS05095 | -
(R)-Pantoate:beta-alanine ligase (AMP-forming) | ATP + beta-Alanine + Pantoate → PPi + AMP + 2 H+ + PAN | cytosol | 6.3.2.1 | - | -

Genes: A4U99_RS02435, A4U99_RS02440, A4U99_RS13710, A4U99_RS05095